One subsystem of blankName (saracardoso/Metabolic_Models), a genome-scale metabolic model of Homo sapiens: 50 reactions and 9 genes.

1. MAR03053
   12,15,18,21-tetracosatetraenoyl-CoA + 11 CoA + 11 H2O + 11 NAD+ + 7 O2 => 12 acetyl-CoA + 11 H+ + 7 H2O2 + 11 NADH  (peroxisome) Closed in the default model.

2. MAR03054
   (9Z,12Z,15Z,18Z,21Z)-tetracosapentaenoyl-CoA + 11 CoA + 11 H2O + 11 NAD+ + 6 O2 => 12 acetyl-CoA + 11 H+ + 6 H2O2 + 11 NADH  (peroxisome) Closed in the default model.

3. MAR03055
   (9Z,12Z,15Z,18Z)-tetracosatetraenoyl-CoA + 11 CoA + 11 H2O + 11 NAD+ + 11 O2 => 12 acetyl-CoA + 3 H+ + 11 H2O2 + 11 NADH  (peroxisome) Closed in the default model.

4. MAR03057, EC 1.3.3.6
   hexacosanoyl-CoA + O2 => (2E)-hexacosenoyl-CoA + H2O2  (peroxisome)
   Genes: ACOX3 or ACOX1
   Evidence: PMID 7876265, 17458872
   MetaNetX MNXR124346 Closed in the default model.

5. MAR03058, EC 4.2.1.17
   (2E)-hexacosenoyl-CoA + H2O => 3-hydroxyhexacosanoyl-CoA  (peroxisome)
   Genes: HADHA and EHHADH and ECI1 and ECI2
   Evidence: PMID 16385454, 8902629, 9089413
   MetaNetX MNXR124345 Closed in the default model.

6. MAR03059, EC 1.1.1.35, 1.1.1.211
   3-hydroxyhexacosanoyl-CoA + NAD+ => 3-oxohexacosanoyl-CoA + H+ + NADH  (peroxisome)
   Genes: ACAA1 and EHHADH and HSD17B4
   Evidence: PMID 16385454, 8902629, 9089413
   MetaNetX MNXR124344 Closed in the default model.

7. MAR03060, EC 2.3.1.16
   3-oxohexacosanoyl-CoA + CoA => acetyl-CoA + tetracosanoyl-CoA  (peroxisome)
   Genes: ACAA1 and MYO5B
   Evidence: PMID 1679347
   MetaNetX MNXR124343 Closed in the default model.

8. MAR03062, EC 1.3.3.6
   O2 + tetracosanoyl-CoA => (2E)-tetracosenoyl-CoA + H2O2  (peroxisome)
   Genes: ACOX3 or ACOX1
   Rhea 40320, 40319 Closed in the default model.

9. MAR03063, EC 4.2.1.17
   (2E)-tetracosenoyl-CoA + H2O => 3-hydroxytetracosanoyl-CoA  (peroxisome)
   Genes: HADHA and EHHADH and ECI1 and ECI2 Closed in the default model.

10. MAR03064, EC 1.1.1.35, 1.1.1.211
   3-hydroxytetracosanoyl-CoA + NAD+ => 3-oxotetracosanoyl-CoA + H+ + NADH  (peroxisome)
   Genes: ACAA1 and EHHADH and HSD17B4 Closed in the default model.

11. MAR03065, EC 2.3.1.16
   3-oxotetracosanoyl-CoA + CoA => acetyl-CoA + docosanoyl-CoA  (peroxisome)
   Genes: ACAA1 and MYO5B Closed in the default model.

12. MAR03066, EC 1.3.3.6
   docosanoyl-CoA + O2 => (2E)-docosenoyl-CoA + H2O2  (peroxisome)
   Genes: ACOX3 or ACOX1 Closed in the default model.

13. MAR03067, EC 4.2.1.17
   (2E)-docosenoyl-CoA + H2O => 3-hydroxydocosanoyl-CoA  (peroxisome)
   Genes: HADHA and EHHADH and ECI1 and ECI2 Closed in the default model.

14. MAR03068, EC 1.1.1.35, 1.1.1.211
   3-hydroxydocosanoyl-CoA + NAD+ => 3-oxodocosanoyl-CoA + H+ + NADH  (peroxisome)
   Genes: ACAA1 and EHHADH and HSD17B4 Closed in the default model.

15. MAR03069, EC 2.3.1.16
   3-oxodocosanoyl-CoA + CoA => acetyl-CoA + eicosanoyl-CoA  (peroxisome)
   Genes: ACAA1 and MYO5B Closed in the default model.

16. MAR03070, EC 1.3.3.6
   eicosanoyl-CoA + O2 => (2E)-eicosenoyl-CoA + H2O2  (peroxisome)
   Genes: ACOX3 or ACOX1 Closed in the default model.

17. MAR03071, EC 4.2.1.17
   (2E)-eicosenoyl-CoA + H2O => 3-hydroxyeicosanoyl-CoA  (peroxisome)
   Genes: HADHA and EHHADH and ECI1 and ECI2 Closed in the default model.

18. MAR03072, EC 1.1.1.35, 1.1.1.211
   3-hydroxyeicosanoyl-CoA + NAD+ => 3-oxoeicosanoyl-CoA + H+ + NADH  (peroxisome)
   Genes: ACAA1 and EHHADH and HSD17B4 Closed in the default model.

19. MAR03073, EC 2.3.1.16
   3-oxoeicosanoyl-CoA + CoA => acetyl-CoA + stearoyl-CoA  (peroxisome)
   Genes: ACAA1 and MYO5B Closed in the default model.

20. MAR03074, EC 1.3.3.6
   O2 + stearoyl-CoA => (2E)-octadecenoyl-CoA + H2O2  (peroxisome)
   Genes: ACOX3 or ACOX1 Closed in the default model.

21. MAR03075, EC 4.2.1.17
   (2E)-octadecenoyl-CoA + H2O => 3-hydroxyoctadecanoyl-CoA  (peroxisome)
   Genes: HADHA and EHHADH and ECI1 and ECI2
   Rhea 35349, 35347; KEGG R07760 Closed in the default model.

22. MAR03076, EC 1.1.1.35, 1.1.1.211
   3-hydroxyoctadecanoyl-CoA + NAD+ => 3-oxooctadecanoyl-CoA + H+ + NADH  (peroxisome)
   Genes: ACAA1 and EHHADH and HSD17B4
   Rhea 35276, 35275 Closed in the default model.

23. MAR03077, EC 2.3.1.16
   3-oxooctadecanoyl-CoA + CoA => acetyl-CoA + palmitoyl-CoA  (peroxisome)
   Genes: ACAA1 and MYO5B Closed in the default model.

24. MAR03078, EC 1.3.3.6
   O2 + palmitoyl-CoA => (2E)-hexadecenoyl-CoA + H2O2  (peroxisome)
   Genes: ACOX3 or ACOX1
   Evidence: PMID 17603022, 6240978, 7876265
   MetaNetX MNXR95367 Closed in the default model.

25. MAR03079, EC 4.2.1.17
   (2E)-hexadecenoyl-CoA + H2O => (S)-3-hydroxyhexadecanoyl-CoA  (peroxisome)
   Genes: HADHA and EHHADH and ECI1 and ECI2
   Evidence: PMID 8012501, 8188243
   KEGG R04738; MetaNetX MNXR97892 Closed in the default model.

26. MAR03080, EC 1.1.1.35, 1.1.1.211
   (S)-3-hydroxyhexadecanoyl-CoA + NAD+ => 3-oxopalmitoyl-CoA + H+ + NADH  (peroxisome)
   Genes: ACAA1 and EHHADH and HSD17B4
   Evidence: PMID 10231530, 10329704, 1550553, 1651711, 7150615, 8188243, 8687463, 9553139
   KEGG R04737; MetaNetX MNXR100548 Closed in the default model.

27. MAR03081, EC 2.3.1.16
   3-oxopalmitoyl-CoA + CoA => acetyl-CoA + myristoyl-CoA  (peroxisome)
   Genes: ACAA1 and MYO5B
   Evidence: PMID 10706581, 1121274, 1679347, 3194209, 6378901, 8241273
   KEGG R03991; MetaNetX MNXR95203 Closed in the default model.

28. MAR03082, EC 1.3.3.6
   myristoyl-CoA + O2 => (2E)-tetradecenoyl-CoA + H2O2  (peroxisome)
   Genes: ACOX3 or ACOX1
   Evidence: PMID 17603022, 6240978, 7876265 Closed in the default model.

29. MAR03083, EC 4.2.1.17
   (2E)-tetradecenoyl-CoA + H2O => (S)-3-hydroxytetradecanoyl-CoA  (peroxisome)
   Genes: HADHA and EHHADH and ECI1 and ECI2
   Evidence: PMID 8012501, 8188243
   KEGG R04740; MetaNetX MNXR97891 Closed in the default model.

30. MAR03084, EC 1.1.1.35, 1.1.1.211
   (S)-3-hydroxytetradecanoyl-CoA + NAD+ => 3-oxotetradecanoyl-CoA + H+ + NADH  (peroxisome)
   Genes: ACAA1 and EHHADH and HSD17B4
   Evidence: PMID 10231530, 10329704, 1550553, 1651711, 7150615, 8188243, 8687463, 9553139
   KEGG R04739; MetaNetX MNXR100547 Closed in the default model.

31. MAR03085, EC 2.3.1.16
   3-oxotetradecanoyl-CoA + CoA => acetyl-CoA + lauroyl-CoA  (peroxisome)
   Genes: ACAA1 and MYO5B
   Evidence: PMID 1121274, 1679347, 3194209, 6378901, 8241273
   KEGG R03858; MetaNetX MNXR95201 Closed in the default model.

32. MAR03086, EC 1.3.3.6
   lauroyl-CoA + O2 => (2E)-dodecenoyl-CoA + H2O2  (peroxisome)
   Genes: ACOX3 or ACOX1
   Evidence: PMID 17603022, 6240978, 7876265
   MetaNetX MNXR95365 Closed in the default model.

33. MAR03087, EC 4.2.1.17
   (2E)-dodecenoyl-CoA + H2O => (S)-3-hydroxydodecanoyl-CoA  (peroxisome)
   Genes: HADHA and EHHADH and ECI1 and ECI2
   Evidence: PMID 8012501, 8188243
   KEGG R04170; MetaNetX MNXR97890 Closed in the default model.

34. MAR03088, EC 1.1.1.35, 1.1.1.211
   (S)-3-hydroxydodecanoyl-CoA + NAD+ => 3-oxododecanoyl-CoA + H+ + NADH  (peroxisome)
   Genes: ACAA1 and EHHADH and HSD17B4
   Evidence: PMID 10231530, 10329704, 1550553, 1651711, 7150615, 8188243, 8687463, 9553139
   KEGG R04741; MetaNetX MNXR100546 Closed in the default model.

35. MAR03089, EC 2.3.1.16
   3-oxododecanoyl-CoA + CoA => acetyl-CoA + decanoyl-CoA  (peroxisome)
   Genes: ACAA1 and MYO5B
   Evidence: PMID 1121274, 1679347, 3194209, 6378901, 8241273
   Rhea 31185, 31183; KEGG R04742; MetaNetX MNXR95199, MNXR95200 Closed in the default model.

36. MAR03090, EC 1.3.3.6
   decanoyl-CoA + O2 => (2E)-decenoyl-CoA + H2O2  (peroxisome)
   Genes: ACOX3 or ACOX1
   Evidence: PMID 17603022, 6240978, 7876265
   Rhea 40180, 40179; MetaNetX MNXR95364 Closed in the default model.

37. MAR03091, EC 4.2.1.17
   (2E)-decenoyl-CoA + H2O => (S)-hydroxydecanoyl-CoA  (peroxisome)
   Genes: HADHA and EHHADH and ECI1 and ECI2
   Evidence: PMID 8012501, 8188243
   KEGG R04744; MetaNetX MNXR97889 Closed in the default model.

38. MAR03092, EC 1.1.1.35, 1.1.1.211
   (S)-hydroxydecanoyl-CoA + NAD+ => 3-oxodecanoyl-CoA + H+ + NADH  (peroxisome)
   Genes: ACAA1 and EHHADH and HSD17B4
   Evidence: PMID 10231530, 10329704, 1550553, 1651711, 7150615, 8188243, 8687463, 9553139
   KEGG R04743; MetaNetX MNXR100545 Closed in the default model.

39. MAR03093, EC 2.3.1.16
   3-oxodecanoyl-CoA + CoA => acetyl-CoA + octanoyl-CoA  (peroxisome)
   Genes: ACAA1 and MYO5B
   Evidence: PMID 1121274, 1679347, 3194209, 6378901, 8241273
   Rhea 31089, 31087; KEGG R03778; MetaNetX MNXR95198 Closed in the default model.

40. MAR03094, EC 1.3.3.6
   O2 + octanoyl-CoA => (2E)-octenoyl-CoA + H2O2  (peroxisome)
   Genes: ACOX3 or ACOX1
   Evidence: PMID 13295225, 3597357
   Rhea 40176, 40175 Closed in the default model.

41. MAR03095, EC 4.2.1.17
   (2E)-octenoyl-CoA + H2O => (S)-hydroxyoctanoyl-CoA  (peroxisome)
   Genes: HADHA and EHHADH and ECI1 and ECI2
   Evidence: PMID 8012501, 8188243, 13295248
   KEGG R04746 Closed in the default model.

42. MAR03096, EC 1.1.1.35, 1.1.1.211
   (S)-hydroxyoctanoyl-CoA + NAD+ => 3-oxooctanoyl-CoA + H+ + NADH  (peroxisome)
   Genes: ACAA1 and EHHADH and HSD17B4
   Evidence: PMID 10231530, 10329704, 1550553, 1651711, 7150615, 8188243, 8687463, 9553139, 8687463
   KEGG R04745 Closed in the default model.

43. MAR03097, EC 2.3.1.16
   3-oxooctanoyl-CoA + CoA => acetyl-CoA + hexanoyl-CoA  (peroxisome)
   Genes: ACAA1 and MYO5B
   Evidence: PMID 1121274, 1679347, 3194209, 6378901, 8241273, 1550553
   Rhea 31205, 31203; KEGG R04747 Closed in the default model.

44. MAR03098, EC 1.3.3.6
   hexanoyl-CoA + O2 => (2E)-hexenoyl-CoA + H2O2  (peroxisome)
   Genes: ACOX3 or ACOX1
   Evidence: PMID 13295225, 3597357
   Rhea 40312, 40311 Closed in the default model.

45. MAR03099, EC 4.2.1.17
   (2E)-hexenoyl-CoA + H2O => (S)-hydroxyhexanoyl-CoA  (peroxisome)
   Genes: HADHA and EHHADH and ECI1 and ECI2
   Evidence: PMID 8012501, 8188243
   KEGG R04749 Closed in the default model.

46. MAR03100, EC 1.1.1.35, 1.1.1.211
   (S)-hydroxyhexanoyl-CoA + NAD+ => 3-oxohexanoyl-CoA + H+ + NADH  (peroxisome)
   Genes: ACAA1 and EHHADH and HSD17B4
   Evidence: PMID 10231530, 10329704, 1550553, 1651711, 7150615, 8188243, 8687463, 9553139, 8687463
   KEGG R04748 Closed in the default model.

47. MAR03101, EC 2.3.1.16
   3-oxohexanoyl-CoA + CoA => acetyl-CoA + butyryl-CoA  (peroxisome)
   Genes: ACAA1 and MYO5B
   Evidence: PMID 10806397, 1121274, 1679347, 1735445, 1979337, 2048733, 3194209, 6378901, 8241273, 1550553
   KEGG R01177 Closed in the default model.

48. MAR03102, EC 1.3.3.6
   butyryl-CoA + O2 => crotonyl-CoA + H2O2  (peroxisome)
   Genes: ACOX3 or ACOX1
   Evidence: PMID 13295225, 3597357 Closed in the default model.

49. MAR03103, EC 4.2.1.17
   crotonyl-CoA + H2O => (S)-3-hydroxybutyryl-CoA  (peroxisome)
   Genes: HADHA and EHHADH and ECI1 and ECI2
   Evidence: PMID 1735445, 8012501, 8188243, 13295248
   KEGG R03026 Closed in the default model.

50. MAR03104, EC 1.1.1.35, 1.1.1.211
   (S)-3-hydroxybutyryl-CoA + NAD+ => acetoacetyl-CoA + H+ + NADH  (peroxisome)
   Genes: ACAA1 and EHHADH and HSD17B4
   Evidence: PMID 10231530, 10329704, 1651711, 1735445, 6773478, 7150615, 8188243, 8687463, 9553139, 8687463, 10231530
   KEGG R01975 Closed in the default model.

Genes: ACOX3, ACOX1, HADHA, EHHADH, ECI1, ECI2, ACAA1, HSD17B4, MYO5B

Subsystem: Beta oxidation of even-chain fatty acids (peroxisomal)